One subsystem of AGORA2 Escherichia coli 9 1649, a genome-scale metabolic model of Escherichia coli 9 1649, version 2.01: 23 reactions and 44 genes.

reaction | equation | compartment | EC | gene rule | PMID
aspartate kinase, irreversible | L-aspartate + ATP => 4-Phospho-L-aspartate + ADP | cytosol | - | 869685.3.230.peg or 869685.3.324.peg or 869685.3.863.peg | -
aspartate-semialdehyde dehydrogenase | L-Aspartate 4-semialdehyde + Nicotinamide adenine dinucleotide phosphate + hydrogenphosphate <=> 4-Phospho-L-aspartate + proton + Nicotinamide adenine dinucleotide phosphate - reduced | cytosol | 1.2.1.11 | 869685.3.4582_2.peg | -
Choline sulfate sulfohydrolase | Choline sulfate + Water => Choline + proton + sulfate | cytosol | 3.1.6.6 | EC91649_RS00315 | -
choline dehydrogenase | Choline + Nicotinamide adenine dinucleotide => betaine aldehyde + proton + Nicotinamide adenine dinucleotide - reduced | cytosol | 1.1.1.-, 1.1.1.1 | (EC91649_RS22775 or WP_001159126.1) or (WP_001058819.1 or WP_000737378.1 or EC91649_RS13860 or EC91649_RS02450 or EC91649_RS12525 or WP_000234751.1 or EC91649_RS22850 or WP_001288714.1 or EC91649_RS06995 or EC91649_RS14395 or EC91649_RS02770) | -
betaine-aldehyde dehydrogenase | betaine aldehyde + Water + Nicotinamide adenine dinucleotide => glycine betaine + 2 proton + Nicotinamide adenine dinucleotide - reduced | cytosol | 1.2.1.8 | EC91649_RS22780 | -
betaine-aldehyde dehydrogenase | betaine aldehyde + Water + Nicotinamide adenine dinucleotide phosphate => glycine betaine + 2 proton + Nicotinamide adenine dinucleotide phosphate - reduced | cytosol | 1.2.1.8 | EC91649_RS22780 | -
homoserine dehydrogenase (NADH) | L-homoserine + Nicotinamide adenine dinucleotide <=> L-Aspartate 4-semialdehyde + proton + Nicotinamide adenine dinucleotide - reduced | cytosol | 1.1.1.3 | 869685.3.230_1.peg or 869685.3.863_1.peg | -
homoserine dehydrogenase (NADPH) | L-homoserine + Nicotinamide adenine dinucleotide phosphate <=> L-Aspartate 4-semialdehyde + proton + Nicotinamide adenine dinucleotide phosphate - reduced | cytosol | 1.1.1.3 | 869685.3.230.peg or 869685.3.863.peg | -
homoserine kinase | ATP + L-homoserine => ADP + proton + O-phosphonato-L-homoserine(2-) | cytosol | 2.7.1.39 | 869685.3.864_6.peg | -
Threonine Synthase | Water + O-phosphonato-L-homoserine(2-) => hydrogenphosphate + L-threonine | cytosol | 4.2.3.1 | 869685.3.865.peg | -
Threonine aldolase | L-threonine => Acetaldehyde + Glycine | cytosol | - | 869685.3.1824.peg | -
glycine-cleavage complex | Glycine + proton + Lipoylprotein => S-Aminomethyldihydrolipoylprotein + Carbon dioxide | cytosol | 1.4.4.2 | EC91649_RS21745 | -
glycine cleavage complex | S-Aminomethyldihydrolipoylprotein + 5,6,7,8-Tetrahydrofolate => Dihydrolipolprotein + 5,10-Methylenetetrahydrofolate + Ammonium | cytosol | 2.1.2.10 | (EC91649_RS21755 and EC91649_RS21750) or (WP_001028626.1 or EC91649_RS19805) | -
glycine-cleavage complex | Dihydrolipolprotein + Nicotinamide adenine dinucleotide => proton + Lipoylprotein + Nicotinamide adenine dinucleotide - reduced | cytosol | 1.8.1.4 | EC91649_RS08865 or (EC91649_RS21745 and EC91649_RS21750) or (unknown gene and EC91649_RS21750 and unknown gene) | -
Glycine Hydroxymethyltransferase, Reversible | L-serine + 5,6,7,8-Tetrahydrofolate <=> Glycine + Water + 5,10-Methylenetetrahydrofolate | cytosol | 2.1.2.1 | 869685.3.3654.peg | -
glycine C-acetyltransferase | Acetyl-CoA + Glycine <=> L-2-amino-3-oxobutanoic acid + Coenzyme A | cytosol | 2.3.1.29 | 869685.3.4109_5.peg or 869685.3.4783_4.peg | -
L-threonine dehydrogenase | Nicotinamide adenine dinucleotide + L-threonine => L-2-amino-3-oxobutanoic acid + proton + Nicotinamide adenine dinucleotide - reduced | cytosol | 1.1.1.103 | 869685.3.4782.peg | -
L-Threonine Deaminase | L-threonine => 2-Oxobutanoate + Ammonium | cytosol | 4.3.1.19 | 869685.3.4266_2.peg or 869685.3.4939_3.peg | -
O-carbamoyl-L-serine ammonia-lyase (decarboxylating; pyruvate-forming) | Water + proton + O-Carbamoyl-L-serine <=> Carbon dioxide + 2 Ammonium + Pyruvate | cytosol | - | WP_000626404.1 | -
3-Phospho-D-glycerateNAD+ 2-oxidoreductase | 3-Phospho-D-glycerate + Nicotinamide adenine dinucleotide <=> 3-phosphonatooxypyruvate(3-) + proton + Nicotinamide adenine dinucleotide - reduced | cytosol | 1.1.1.95 | 869685.3.3920.peg | -
Phosphoserine Transaminase | 3-phosphonatooxypyruvate(3-) + L-glutamate => 2-Oxoglutarate + O-Phospho-L-serine | cytosol | 2.6.1.52 | 869685.3.1870_2.peg | -
Phosphoserine Phosphatase (L-Serine) | Water + O-Phospho-L-serine => hydrogenphosphate + L-serine | cytosol | 3.1.3.3 | 869685.3.845_4.peg | -
d_Serine deaminase | D-serine => Ammonium + Pyruvate | cytosol | 4.3.1.18 | EC91649_RS07365 or EC91649_RS19230 or WP_000426396.1 or WP_000426441.1 | -

Genes: 869685.3.4582_2.peg, 869685.3.230.peg, 869685.3.324.peg, 869685.3.863.peg, EC91649_RS22780, EC91649_RS22775, WP_001159126.1, WP_001058819.1, WP_000737378.1, EC91649_RS13860, EC91649_RS02450, EC91649_RS12525, WP_000234751.1, EC91649_RS22850, WP_001288714.1, EC91649_RS06995, EC91649_RS14395, EC91649_RS02770, EC91649_RS00315, EC91649_RS21745, EC91649_RS21755, EC91649_RS21750, WP_001028626.1, EC91649_RS19805, EC91649_RS08865, 869685.3.3654.peg, 869685.3.4109_5.peg, 869685.3.4783_4.peg, 869685.3.230_1.peg, 869685.3.863_1.peg, 869685.3.864_6.peg, WP_000626404.1, 869685.3.3920.peg, 869685.3.1870_2.peg, 869685.3.845_4.peg, EC91649_RS07365, EC91649_RS19230, WP_000426396.1, WP_000426441.1, 869685.3.1824.peg, 869685.3.4782.peg, 869685.3.4266_2.peg, 869685.3.4939_3.peg, 869685.3.865.peg

Subsystem: Glycine, serine, alanine, and threonine metabolism